iFF708 (Sophlechim/Modelagem-in-silico-de-plataformas-microbianas-em-escala-gen-mica): Purine metabolism
Organism: Saccharomyces cerevisiae S288C
34 reactions and 23 genes.

1. Adenylate cyclase (CYR1), EC 4.6.1.1
   ATP_C10H16N5O13P3 => diphosphate_H4O7P2 + 3',5'-cyclic AMP_C10H12N5O6P  (cytosol)
   Genes: CYR1 [YJL005W]

2. 3',5'-cyclic-nucleotide phosphodiesterase 1 (PDE1), EC 3.1.4.17
   3',5'-cyclic AMP_C10H12N5O6P => AMP_C10H14N5O7P  (cytosol)
   Genes: PDE1 [YGL248W]

3. Adenylosuccinate lyase (ADE13_2), EC 4.3.2.2
   N6-(1,2-dicarboxyethyl)-AMP_C14H18N5O11P <=> AMP_C10H14N5O7P + fumarate_C4H4O4  (cytosol)
   Genes: ADE13 [YLR359W]

4. AMP deaminase (AMD1_1), EC 3.5.4.6
   AMP_C10H14N5O7P => IMP_C10H13N4O8P + NH3_H3N  (cytosol)
   Genes: AMD1 [YML035C]

5. IMP cyclohydrolase (ADE17_2), EC 3.5.4.10
   5-formamido-1-(5-phospho-D-ribosyl)imidazole-4-carboxamide_C10H15N4O9P <=> IMP_C10H13N4O8P  (cytosol)
   Genes: ADE17 [YMR120C]

6. Adenylosuccinate synthetase (ADE12), EC 6.3.4.4
   GTP_C10H16N5O14P3 + IMP_C10H13N4O8P + L-aspartate_C4H7NO4 => GDP_C10H15N5O11P2 + phosphate_H3O4P + N6-(1,2-dicarboxyethyl)-AMP_C14H18N5O11P  (cytosol)
   Genes: ADE12 [YNL220W]

7. Guanylate kinase (GUK1_1), EC 2.7.4.8
   GMP_C10H14N5O8P + ATP_C10H16N5O13P3 <=> GDP_C10H15N5O11P2 + ADP_C10H15N5O10P2  (cytosol)
   Genes: GUK1 [YDR454C]

8. Phosphoribosylamine--glycine ligase (ADE57_1), EC 6.3.4.13
   ATP_C10H16N5O13P3 + 5-phospho-D-ribosylamine_C5H12NO7P + glycine_C2H5NO2 <=> phosphate_H3O4P + ADP_C10H15N5O10P2 + N(1)-(5-phospho-D-ribosyl)glycinamide_C7H15N2O8P  (cytosol)
   Genes: ADE57 [YGL234W]

9. Phosphoribosylglycinamide formyltransferase (ADE8), EC 2.1.2.2
   10-formyltetrahydrofolate_C20H23N7O7 + N(1)-(5-phospho-D-ribosyl)glycinamide_C7H15N2O8P => N(2)-formyl-N(1)-(5-phospho-D-ribosyl)glycinamide_C8H15N2O9P + tetrahydrofolate_C19H23N7O6  (cytosol)
   Genes: ADE8 [YDR408C]

10. Phosphoribosylformylglycinamidine synthase (ADE6), EC 6.3.5.3
   ATP_C10H16N5O13P3 + L-glutamine_C5H10N2O3 + N(2)-formyl-N(1)-(5-phospho-D-ribosyl)glycinamide_C8H15N2O9P => L-glutamate_C5H9NO4 + phosphate_H3O4P + 2-formamido-N(1)-(5-phospho-D-ribosyl)acetamidine_C8H16N3O8P + ADP_C10H15N5O10P2  (cytosol)
   Genes: ADE6 [YGR061C]

11. Guanylate kinase (GUK1_2), EC 2.7.4.8
   dGMP_C10H14N5O7P + ATP_C10H16N5O13P3 <=> ADP_C10H15N5O10P2 + dGDP_C10H15N5O10P2  (cytosol)
   Genes: GUK1 [YDR454C]

12. ATP adenylyltransferase (APA2), EC 2.7.7.53
   ATP_C10H16N5O13P3 + ADP_C10H15N5O10P2 => phosphate_H3O4P + P1,P4-bis(5'-adenosyl) tetraphosphate_C20H28N10O19P4  (cytosol)
   Genes: APA2 [YDR530C]

13. Phosphoribosylaminoimidazole-succinocarboxamide synthase (ADE1), EC 6.3.2.6
   1-(5-phospho-D-ribosyl)-5-amino-4-imidazolecarboxylate_C9H14N3O9P + L-aspartate_C4H7NO4 + ATP_C10H16N5O13P3 <=> phosphate_H3O4P + (2S)-2-[5-amino-1-(5-phospho-beta-D-ribosyl)imidazole-4-carboxamido]succinic acid_C13H19N4O12P + ADP_C10H15N5O10P2  (cytosol)
   Genes: ADE1 [YAR015W]

14. 5',5'''-P-1,P-4-tetraphosphate phosphorylase (APA1_1), EC 2.7.7.53
   GTP_C10H16N5O14P3 + ADP_C10H15N5O10P2 => phosphate_H3O4P + P1,P4-bis(5'-adenosyl) tetraphosphate_C20H28N10O19P4  (cytosol)
   Genes: APA1 [YCL050C]

15. Adenylosuccinate lyase (ADE13_1), EC 4.3.2.2
   (2S)-2-[5-amino-1-(5-phospho-beta-D-ribosyl)imidazole-4-carboxamido]succinic acid_C13H19N4O12P <=> fumarate_C4H4O4 + 5-amino-1-(5-phospho-D-ribosyl)imidazole-4-carboxamide_C9H15N4O8P  (cytosol)
   Genes: ADE13 [YLR359W]

16. Phosphoribosylaminoimidazolecarboxamide formyltransferase (ADE17_1), EC 2.1.2.3
   10-formyltetrahydrofolate_C20H23N7O7 + 5-amino-1-(5-phospho-D-ribosyl)imidazole-4-carboxamide_C9H15N4O8P <=> 5-formamido-1-(5-phospho-D-ribosyl)imidazole-4-carboxamide_C10H15N4O9P + tetrahydrofolate_C19H23N7O6  (cytosol)
   Genes: ADE17 [YMR120C]

17. IMP cyclohydrolase (ADE16_2), EC 3.5.4.10
   5-formamido-1-(5-phospho-D-ribosyl)imidazole-4-carboxamide_C10H15N4O9P <=> IMP_C10H13N4O8P  (cytosol)
   Genes: ADE16 [YLR028C]

18. Putative inosine-5'-monophosphate dehydrogenase IMD1 (IMD1), EC 1.1.1.205
   IMP_C10H13N4O8P + NAD(+)_C21H27N7O14P2 => NADH_C21H29N7O14P2 + xanthosine 5'-phosphate_C10H13N4O9P  (cytosol)
   Genes: YAR073W

19. GMP synthase [glutamine-hydrolyzing] (GUA1), EC 6.3.5.2
   xanthosine 5'-phosphate_C10H13N4O9P + ATP_C10H16N5O13P3 + L-glutamine_C5H10N2O3 => GMP_C10H14N5O8P + diphosphate_H4O7P2 + L-glutamate_C5H9NO4 + AMP_C10H14N5O7P  (cytosol)
   Genes: GUA1 [YMR217W]

20. Guanylate kinase (GUK1_3), EC 2.7.4.8
   GMP_C10H14N5O8P + dATP_C10H16N5O12P3 <=> GDP_C10H15N5O11P2 + dADP_C10H15N5O9P2  (cytosol)
   Genes: GUK1 [YDR454C]

21. 5',5'''-P-1,P-4-tetraphosphate phosphorylase (APA1_2), EC 2.7.7.53
   GTP_C10H16N5O14P3 + GDP_C10H15N5O11P2 => phosphate_H3O4P + P1,P4-bis(5'-guanosyl) tetraphosphate_C20H28N10O21P4  (cytosol)
   Genes: APA1 [YCL050C]

22. Inosine-5'-monophosphate dehydrogenase IMD2 (IMD2), EC 1.1.1.205
   IMP_C10H13N4O8P + NAD(+)_C21H27N7O14P2 => NADH_C21H29N7O14P2 + xanthosine 5'-phosphate_C10H13N4O9P  (cytosol)
   Genes: IMD2 [YHR216W]

23. Probable inosine-5'-monophosphate dehydrogenase IMD3 (IMD3), EC 1.1.1.205
   IMP_C10H13N4O8P + NAD(+)_C21H27N7O14P2 => NADH_C21H29N7O14P2 + xanthosine 5'-phosphate_C10H13N4O9P  (cytosol)
   Genes: IMD3 [YLR432W]

24. Probable inosine-5'-monophosphate dehydrogenase IMD4 (IMD4), EC 1.1.1.205
   IMP_C10H13N4O8P + NAD(+)_C21H27N7O14P2 => NADH_C21H29N7O14P2 + xanthosine 5'-phosphate_C10H13N4O9P  (cytosol)
   Genes: IMD4 [YML056C]

25. Putative inosine-5'-monophosphate dehydrogenase-like protein (YAR075W)
   IMP_C10H13N4O8P + NAD(+)_C21H27N7O14P2 => NADH_C21H29N7O14P2 + xanthosine 5'-phosphate_C10H13N4O9P  (cytosol)
   Genes: YAR075W

26. Phosphoribosylaminoimidazolecarboxamide formyltransferase (ADE16_1), EC 2.1.2.3
   10-formyltetrahydrofolate_C20H23N7O7 + 5-amino-1-(5-phospho-D-ribosyl)imidazole-4-carboxamide_C9H15N4O8P <=> 5-formamido-1-(5-phospho-D-ribosyl)imidazole-4-carboxamide_C10H15N4O9P + tetrahydrofolate_C19H23N7O6  (cytosol)
   Genes: ADE16 [YLR028C]

27. Phosphoribosylformylglycinamidine cyclo-ligase (ADE57_2), EC 6.3.3.1
   2-formamido-N(1)-(5-phospho-D-ribosyl)acetamidine_C8H16N3O8P + ATP_C10H16N5O13P3 => phosphate_H3O4P + 5-amino-1-(5-phospho-D-ribosyl)imidazole_C8H14N3O7P + ADP_C10H15N5O10P2  (cytosol)
   Genes: ADE57 [YGL234W]

28. Phosphoribosylaminoimidazole carboxylase (ADE2), EC 4.1.1.21
   1-(5-phospho-D-ribosyl)-5-amino-4-imidazolecarboxylate_C9H14N3O9P <=> 5-amino-1-(5-phospho-D-ribosyl)imidazole_C8H14N3O7P + CO2_CO2  (cytosol)
   Genes: ADE2 [YOR128C]

29. 3',5'-cyclic-nucleotide phosphodiesterase 2 (PDE2_1), EC 3.1.4.17
   3',5'-cyclic AMP_C10H12N5O6P => AMP_C10H14N5O7P  (cytosol)
   Genes: PDE2 [YOR360C]

30. 3',5'-cyclic-nucleotide phosphodiesterase 2 (PDE2_3), EC 3.1.4.17
   3',5'-cyclic IMP_C10H11N4O7P => IMP_C10H13N4O8P  (cytosol)
   Genes: PDE2 [YOR360C]

31. 3',5'-cyclic-nucleotide phosphodiesterase 2 (PDE2_4), EC 3.1.4.17
   3',5'-cyclic GMP_C10H12N5O7P => GMP_C10H14N5O8P  (cytosol)
   Genes: PDE2 [YOR360C]

32. 3',5'-cyclic-nucleotide phosphodiesterase 2 (PDE2_2), EC 3.1.4.17
   3',5'-cyclic dAMP_C10H12N5O5P => dAMP_C10H14N5O6P  (cytosol)
   Genes: PDE2 [YOR360C]

33. 3',5'-cyclic-nucleotide phosphodiesterase 2 (PDE2_5), EC 3.1.4.17
   3',5'-cyclic CMP_C9H12N3O7P => CMP_C9H14N3O8P  (cytosol)
   Genes: PDE2 [YOR360C]

34. Amidophosphoribosyltransferase (ADE4), EC 2.4.2.14
   5-phospho-alpha-D-ribose 1-diphosphate_C5H13O14P3 + L-glutamine_C5H10N2O3 => diphosphate_H4O7P2 + L-glutamate_C5H9NO4 + 5-phospho-D-ribosylamine_C5H12NO7P  (cytosol)
   Genes: ADE4 [YMR300C]

Genes: PDE1, GUA1, ADE17, ADE12, ADE13, AMD1, CYR1, PDE2, ADE57, GUK1, APA2, YAR073W, IMD2, IMD3, IMD4, ADE16, ADE8, ADE6, ADE4, ADE1, ADE2, YAR075W, APA1